One subsystem of AGORA2 Lactobacillus rhamnosus ATCC 8530, a genome-scale metabolic model of Lactobacillus rhamnosus ATCC 8530, version 2.01: 6 reactions and 12 genes.
Reactions are grouped by the subsystem they have in other AGORA2 strains.

1. S-Alkyl-L-cysteine S-oxide alkyl-sulfenate-lyase
   S-Alkyl-L-cysteine S-oxide <-> 2-aminoacrylic acid + Alkyl sulfenate  (cytoplasm)
   Genes: WP_005691702.1 or LRHK_RS04015 or WP_014571623.1

2. thiol-containing-reductant:hydroperoxide oxidoreductase
   2 Aryl thiol + Hydroperoxide <-> H2O + alcohol + Oxidized thiol-containing reductant (R-S-S-R)  (cytoplasm)
   Genes: ahpC

3. 2-mercaptoethanesulfonate,acetoacetate:NADP+ oxidoreductase
   Acetoacetate + Coenzyme M + NADP+ <-> CO2 + NADPH + 2-(2-Oxopropylthio)ethanesulfonate  (cytoplasm)
   Genes: trxB

4. S-Methyl-3-phospho-1-thio-D-glycerate phosphohydrolase
   H2O + S-Methyl-3-phospho-1-thio-D-glycerate <-> H+ + S-Methyl-1-thio-D-glycerate + phosphate  (cytoplasm)
   Genes: LRHK_RS03375

5. Thioredoxin reductase (EC 1.8.1.9)
   H+ + NADPH + Oxidized thioredoxin <-> NADP+ + Reduced thioredoxin  (cytoplasm)
   Genes: LRHK_RS03710 or LRHK_RS04280

6. Thiosulfate thiol sulfurtransferase
   2 Reduced glutathione + thiosulfate(2-) <-> Oxidized glutathione + Hydrogen sulfide + Sulfite  (cytoplasm)
   Genes: EL173_RS06810 or LRHK_RS05840 or EL173_RS06800 or EL173_RS06290

Subsystem: Sulfur metabolism